Formation and hydrolysis of cholesterol esters in Homo sapiens
Subsystem of model_modified (SysBioChalmers/EnzymeConstrained_humanModels), a genome-scale metabolic model of Homo sapiens. It holds 126 reactions and 3 genes.

- cholesterol-ester pool -> 0.0001 cholesterol-ester-10,13,16,19-docosa + 0.0001 cholesterol-ester-10,13,16-docosa + 0.0001 cholesterol-ester-10-hepta + 0.0001 cholesterol-ester-11,14,17-eico + 0.0001 cholesterol-ester-11,14-eicosa + 0.0001 cholesterol-ester-11-docose + 0.0001 cholesterol-ester-11-eico + 0.0001 cholesterol-ester-12,15,18,21-tetracosa + 0.0001 cholesterol-ester-13,16,19-doco + 0.0001 cholesterol-ester-13,16-docosa + 0.0001 cholesterol-ester-13-docose + 0.0001 cholesterol-ester-13-eicose + 0.0001 cholesterol-ester-13-octade + 0.0001 cholesterol-ester-15-tetra + 0.0041 cholesterol-ester-4,7,10,13,16,19-doco + 0.0001 cholesterol-ester-4,7,10,13,16-docosa + 0.0071 cholesterol-ester-5,8,11,14,17-eico + 0.0001 cholesterol-ester-5,8,11-eico + 0.0001 cholesterol-ester-5-tetra + 0.0001 cholesterol-ester-6,9,12,15,18,21-tetra + 0.0001 cholesterol-ester-6,9,12,15,18-tetraco + 0.0001 cholesterol-ester-6,9,12,15-octa + 0.0001 cholesterol-ester-6,9-octa + 0.0001 cholesterol-ester-7,10,13,16,19-docosa + 0.0001 cholesterol-ester-7,10,13,16-docosa + 0.0406 cholesterol-ester-7-hexa + 0.0001 cholesterol-ester-7-octade + 0.0001 cholesterol-ester-7-tetrade + 0.0001 cholesterol-ester-8,11,14,17-eico + 0.0001 cholesterol-ester-8,11-eico + 0.0001 cholesterol-ester-9,12,15,18,21-tetra + 0.0001 cholesterol-ester-9,12,15,18-tetraco + 0.0001 cholesterol-ester-9-eicose + 0.0001 cholesterol-ester-9-heptade + 0.0001 cholesterol-ester-9-octa + 0.0001 cholesterol-ester-9-tetrade + 0.0518 cholesterol-ester-arach + 0.0001 cholesterol-ester-cis-vac + 0.005 cholesterol-ester-dihomo-gamma + 0.0001 cholesterol-ester-docosa + 0.0001 cholesterol-ester-eico + 0.0001 cholesterol-ester-gamma-lin + 0.0001 cholesterol-ester-heneico + 0.0001 cholesterol-ester-hepta + 0.0001 cholesterol-ester-hexacosa + 0.0001 cholesterol-ester-hexecose + 0.0001 cholesterol-ester-laur + 0.5254 cholesterol-ester-lin + 0.0061 cholesterol-ester-linolen + 0.0081 cholesterol-ester-myrist + 0.0001 cholesterol-ester-nanode + 0.1958 cholesterol-ester-ol + 0.138 cholesterol-ester-palm + 0.0001 cholesterol-ester-palmn + 0.0001 cholesterol-ester-penta + 0.0132 cholesterol-ester-stea + 0.0001 cholesterol-ester-tetraco + 0.0001 cholesterol-ester-trico + 0.0001 cholesterol-ester-tridec in the lysosome. HMR_3537, no gene assigned.
- cholesterol-ester-4,7,10,13,16,19-doco + H2O -> cholesterol + DHA + H+ in the lysosome. HMR_3581 (EC 3.1.1.13), encoded by LIPA or CEL.
- cholesterol-ester-5,8,11,14,17-eico + H2O -> cholesterol + EPA + H+ in the lysosome. HMR_3577 (EC 3.1.1.13), encoded by LIPA or CEL.
- cholesterol-ester-7-hexa + H2O -> 7-palmitoleic acid + cholesterol + H+ in the lysosome. HMR_3546 (EC 3.1.1.13), encoded by LIPA or CEL.
- cholesterol-ester-arach + H2O -> arachidonate + cholesterol + H+ in the lysosome. HMR_3589 (EC 3.1.1.13), encoded by LIPA or CEL. PMID 11230747, 8112342.
- cholesterol-ester-dihomo-gamma + H2O -> cholesterol + dihomo-gamma-linolenate + H+ in the lysosome. HMR_3588 (EC 3.1.1.13), encoded by LIPA or CEL.
- cholesterol-ester-lin + H2O -> cholesterol + H+ + linoleate in the lysosome. HMR_3586 (EC 3.1.1.13), encoded by LIPA or CEL. PMID 11230747, 8112342.
- cholesterol-ester-linolen + H2O -> cholesterol + H+ + linolenate in the lysosome. HMR_3574 (EC 3.1.1.13), encoded by LIPA or CEL.
- cholesterol-ester-myrist + H2O -> cholesterol + H+ + myristic acid in the lysosome. HMR_3540 (EC 3.1.1.13), encoded by LIPA or CEL.
- cholesterol-ester-ol + H2O -> cholesterol + H+ + oleate in the lysosome. HMR_3552 (EC 3.1.1.13), encoded by LIPA or CEL. PMID 11230747, 8112342.
- cholesterol-ester-palm + H2O -> cholesterol + H+ + palmitate in the lysosome. HMR_3545 (EC 3.1.1.13), encoded by LIPA or CEL. PMID 11230747, 8112342.
- cholesterol-ester-stea + H2O -> cholesterol + H+ + stearate in the lysosome. HMR_3551 (EC 3.1.1.13), encoded by LIPA or CEL. PMID 11230747, 8112342.
- cholesterol + lauroyl-CoA -> cholesterol-ester-laur + CoA in the endoplasmic reticulum. Acyl Coenzyme A:Cholesterol O-Acyltransferase (EC 2.3.1.26), encoded by SOAT1.
- cholesterol-ester-laur + H2O -> cholesterol + H+ + lauric acid in the endoplasmic reticulum. Steryl-Ester Acylhydrolase (EC 3.1.1.13), encoded by LIPA or CEL.
- cholesterol + tridecanoyl-CoA -> cholesterol-ester-tridec + CoA in the endoplasmic reticulum. Acyl Coenzyme A:Cholesterol O-Acyltransferase (EC 2.3.1.26), encoded by SOAT1.
- cholesterol-ester-tridec + H2O -> cholesterol + H+ + tridecylic acid in the endoplasmic reticulum. Steryl-Ester Acylhydrolase (EC 3.1.1.13), encoded by LIPA or CEL.
- cholesterol + myristoyl-CoA -> cholesterol-ester-myrist + CoA in the endoplasmic reticulum. Acyl Coenzyme A:Cholesterol O-Acyltransferase (EC 2.3.1.26), encoded by SOAT1.
- cholesterol-ester-myrist + H2O -> cholesterol + H+ + myristic acid in the endoplasmic reticulum. Steryl-Ester Acylhydrolase (EC 3.1.1.13), encoded by LIPA or CEL.
- (9E)-tetradecenoyl-CoA + cholesterol -> cholesterol-ester-9-tetrade + CoA in the endoplasmic reticulum. Acyl Coenzyme A:Cholesterol O-Acyltransferase (EC 2.3.1.26), encoded by SOAT1.
- cholesterol-ester-9-tetrade + H2O -> (9E)-tetradecenoic acid + cholesterol + H+ in the endoplasmic reticulum. Steryl-Ester Acylhydrolase (EC 3.1.1.13), encoded by LIPA or CEL.
- (7Z)-tetradecenoyl-CoA + cholesterol -> cholesterol-ester-7-tetrade + CoA in the endoplasmic reticulum. Acyl Coenzyme A:Cholesterol O-Acyltransferase (EC 2.3.1.26), encoded by SOAT1.
- cholesterol-ester-7-tetrade + H2O -> (7Z)-tetradecenoic acid + cholesterol + H+ in the endoplasmic reticulum. Steryl-Ester Acylhydrolase (EC 3.1.1.13), encoded by LIPA or CEL.
- 5-tetradecenoyl-CoA + cholesterol -> cholesterol-ester-5-tetra + CoA in the endoplasmic reticulum. Acyl Coenzyme A:Cholesterol O-Acyltransferase (EC 2.3.1.26), encoded by SOAT1.
- cholesterol-ester-5-tetra + H2O -> cholesterol + H+ + physeteric acid in the endoplasmic reticulum. Steryl-Ester Acylhydrolase (EC 3.1.1.13), encoded by LIPA or CEL.
- cholesterol + pentadecanoyl-CoA -> cholesterol-ester-penta + CoA in the endoplasmic reticulum. Acyl Coenzyme A:Cholesterol O-Acyltransferase (EC 2.3.1.26), encoded by SOAT1.
- cholesterol-ester-penta + H2O -> cholesterol + H+ + pentadecylic acid in the endoplasmic reticulum. Steryl-Ester Acylhydrolase (EC 3.1.1.13), encoded by LIPA or CEL.
- cholesterol + palmitoyl-CoA -> cholesterol-ester-palm + CoA in the endoplasmic reticulum. HMR_3632 (EC 2.3.1.26), encoded by SOAT1. PMID 2760547, 7822296, 9242919.
- cholesterol-ester-palm + H2O -> cholesterol + H+ + palmitate in the endoplasmic reticulum. HMR_3691 (EC 3.1.1.13), encoded by LIPA or CEL. PMID 11230747, 8112342.
- 7-hexadecenoyl-CoA + cholesterol -> cholesterol-ester-7-hexa + CoA in the endoplasmic reticulum. Acyl Coenzyme A:Cholesterol O-Acyltransferase (EC 2.3.1.26), encoded by SOAT1.
- cholesterol-ester-7-hexa + H2O -> 7-palmitoleic acid + cholesterol + H+ in the endoplasmic reticulum. Steryl-Ester Acylhydrolase (EC 3.1.1.13), encoded by LIPA or CEL.
- cholesterol + palmitoleoyl-CoA -> cholesterol-ester-palmn + CoA in the endoplasmic reticulum. HMR_3634 (EC 2.3.1.26), encoded by SOAT1. PMID 2760547, 7822296, 9242919.
- cholesterol-ester-palmn + H2O -> cholesterol + palmitolate in the endoplasmic reticulum. HMR_3693 (EC 3.1.1.13), encoded by LIPA or CEL. PMID 11230747, 8112342.
- cholesterol + heptadecanoyl-CoA -> cholesterol-ester-hepta + CoA in the endoplasmic reticulum. Acyl Coenzyme A:Cholesterol O-Acyltransferase (EC 2.3.1.26), encoded by SOAT1.
- cholesterol-ester-hepta + H2O -> cholesterol + H+ + margaric acid in the endoplasmic reticulum. Steryl-Ester Acylhydrolase (EC 3.1.1.13), encoded by LIPA or CEL.
- (10Z)-heptadecenoyl-CoA + cholesterol -> cholesterol-ester-10-hepta + CoA in the endoplasmic reticulum. Acyl Coenzyme A:Cholesterol O-Acyltransferase (EC 2.3.1.26), encoded by SOAT1.
- cholesterol-ester-10-hepta + H2O -> (10Z)-heptadecenoic acid + cholesterol + H+ in the endoplasmic reticulum. Steryl-Ester Acylhydrolase (EC 3.1.1.13), encoded by LIPA or CEL.
- 9-heptadecenoyl-CoA + cholesterol -> cholesterol-ester-9-heptade + CoA in the endoplasmic reticulum. Acyl Coenzyme A:Cholesterol O-Acyltransferase (EC 2.3.1.26), encoded by SOAT1.
- cholesterol-ester-9-heptade + H2O -> 9-heptadecylenic acid + cholesterol + H+ in the endoplasmic reticulum. Steryl-Ester Acylhydrolase (EC 3.1.1.13), encoded by LIPA or CEL.
- cholesterol + stearoyl-CoA -> cholesterol-ester-stea + CoA in the endoplasmic reticulum. HMR_3638 (EC 2.3.1.26), encoded by SOAT1. PMID 2760547, 7822296, 9242919.
- cholesterol-ester-stea + H2O -> cholesterol + H+ + stearate in the endoplasmic reticulum. HMR_3697 (EC 3.1.1.13), encoded by LIPA or CEL. PMID 11230747, 8112342.
- (13Z)-octadecenoyl-CoA + cholesterol -> cholesterol-ester-13-octade + CoA in the endoplasmic reticulum. Acyl Coenzyme A:Cholesterol O-Acyltransferase (EC 2.3.1.26), encoded by SOAT1.
- cholesterol-ester-13-octade + H2O -> (13Z)-octadecenoic acid + cholesterol + H+ in the endoplasmic reticulum. Steryl-Ester Acylhydrolase (EC 3.1.1.13), encoded by LIPA or CEL.
- cholesterol + cis-vaccenoyl-CoA -> cholesterol-ester-cis-vac + CoA in the endoplasmic reticulum. Acyl Coenzyme A:Cholesterol O-Acyltransferase (EC 2.3.1.26), encoded by SOAT1.
- cholesterol-ester-cis-vac + H2O -> cholesterol + cis-vaccenic acid + H+ in the endoplasmic reticulum. Steryl-Ester Acylhydrolase (EC 3.1.1.13), encoded by LIPA or CEL.
- cholesterol + oleoyl-CoA -> cholesterol-ester-ol + CoA in the endoplasmic reticulum. HMR_3641 (EC 2.3.1.26), encoded by SOAT1. PMID 2760547, 7822296, 9242919.
- cholesterol-ester-ol + H2O -> cholesterol + H+ + oleate in the endoplasmic reticulum. HMR_3700 (EC 3.1.1.13), encoded by LIPA or CEL. PMID 11230747, 8112342.
- (9E)-octadecenoyl-CoA + cholesterol -> cholesterol-ester-9-octa + CoA in the endoplasmic reticulum. Acyl Coenzyme A:Cholesterol O-Acyltransferase (EC 2.3.1.26), encoded by SOAT1.
- cholesterol-ester-9-octa + H2O -> cholesterol + elaidate + H+ in the endoplasmic reticulum. Steryl-Ester Acylhydrolase (EC 3.1.1.13), encoded by LIPA or CEL.
- (7Z)-octadecenoyl-CoA + cholesterol -> cholesterol-ester-7-octade + CoA in the endoplasmic reticulum. HMR_3643 (EC 2.3.1.26), encoded by SOAT1.
- (6Z,9Z)-octadecadienoyl-CoA + cholesterol -> cholesterol-ester-6,9-octa + CoA in the endoplasmic reticulum. Acyl Coenzyme A:Cholesterol O-Acyltransferase (EC 2.3.1.26), encoded by SOAT1.
- cholesterol-ester-6,9-octa + H2O -> (6Z,9Z)-octadecadienoic acid + cholesterol + H+ in the endoplasmic reticulum. Steryl-Ester Acylhydrolase (EC 3.1.1.13), encoded by LIPA or CEL.
- cholesterol + nonadecanoyl-CoA -> cholesterol-ester-nanode + CoA in the endoplasmic reticulum. Acyl Coenzyme A:Cholesterol O-Acyltransferase (EC 2.3.1.26), encoded by SOAT1.
- cholesterol-ester-nanode + H2O -> cholesterol + H+ + nonadecylic acid in the endoplasmic reticulum. Steryl-Ester Acylhydrolase (EC 3.1.1.13), encoded by LIPA or CEL.
- cholesterol + eicosanoyl-CoA -> cholesterol-ester-eico + CoA in the endoplasmic reticulum. Acyl Coenzyme A:Cholesterol O-Acyltransferase (EC 2.3.1.26), encoded by SOAT1.
- cholesterol-ester-eico + H2O -> cholesterol + eicosanoate + H+ in the endoplasmic reticulum. Steryl-Ester Acylhydrolase (EC 3.1.1.13), encoded by LIPA or CEL.
- (13Z)-eicosenoyl-CoA + cholesterol -> cholesterol-ester-13-eicose + CoA in the endoplasmic reticulum. Acyl Coenzyme A:Cholesterol O-Acyltransferase (EC 2.3.1.26), encoded by SOAT1.
- cholesterol-ester-13-eicose + H2O -> (13Z)-eicosenoic acid + cholesterol + H+ in the endoplasmic reticulum. Steryl-Ester Acylhydrolase (EC 3.1.1.13), encoded by LIPA or CEL.
- (11Z)-eicosenoyl-CoA + cholesterol -> cholesterol-ester-11-eico + CoA in the endoplasmic reticulum. Acyl Coenzyme A:Cholesterol O-Acyltransferase (EC 2.3.1.26), encoded by SOAT1.
- cholesterol-ester-11-eico + H2O -> cholesterol + cis-gondoic acid in the endoplasmic reticulum. Steryl-Ester Acylhydrolase (EC 3.1.1.13), encoded by LIPA or CEL.
- 9-eicosenoyl-CoA + cholesterol -> cholesterol-ester-9-eicose + CoA in the endoplasmic reticulum. Acyl Coenzyme A:Cholesterol O-Acyltransferase (EC 2.3.1.26), encoded by SOAT1.
- cholesterol-ester-9-eicose + H2O -> 9-eicosenoic acid + cholesterol + H+ in the endoplasmic reticulum. Steryl-Ester Acylhydrolase (EC 3.1.1.13), encoded by LIPA or CEL.
- (8Z,11Z)-eicosadienoyl-CoA + cholesterol -> cholesterol-ester-8,11-eico + CoA in the endoplasmic reticulum. Acyl Coenzyme A:Cholesterol O-Acyltransferase (EC 2.3.1.26), encoded by SOAT1.
- cholesterol-ester-8,11-eico + H2O -> 8,11-eicosadienoic acid + cholesterol + H+ in the endoplasmic reticulum. Steryl-Ester Acylhydrolase (EC 3.1.1.13), encoded by LIPA or CEL.
- (5Z,8Z,11Z)-eicosatrienoyl-CoA + cholesterol -> cholesterol-ester-5,8,11-eico + CoA in the endoplasmic reticulum. Acyl Coenzyme A:Cholesterol O-Acyltransferase (EC 2.3.1.26), encoded by SOAT1.
- cholesterol-ester-5,8,11-eico + H2O -> cholesterol + mead acid in the endoplasmic reticulum. Steryl-Ester Acylhydrolase (EC 3.1.1.13), encoded by LIPA or CEL.
- cholesterol + heneicosanoyl-CoA -> cholesterol-ester-heneico + CoA in the endoplasmic reticulum. Acyl Coenzyme A:Cholesterol O-Acyltransferase (EC 2.3.1.26), encoded by SOAT1.
- cholesterol-ester-heneico + H2O -> cholesterol + H+ + henicosanoic acid in the endoplasmic reticulum. Steryl-Ester Acylhydrolase (EC 3.1.1.13), encoded by LIPA or CEL.
- cholesterol + docosanoyl-CoA -> cholesterol-ester-docosa + CoA in the endoplasmic reticulum. Acyl Coenzyme A:Cholesterol O-Acyltransferase (EC 2.3.1.26), encoded by SOAT1.
- cholesterol-ester-docosa + H2O -> behenic acid + cholesterol + H+ in the endoplasmic reticulum. Steryl-Ester Acylhydrolase (EC 3.1.1.13), encoded by LIPA or CEL.
- (13Z)-docosenoyl-CoA + cholesterol -> cholesterol-ester-13-docose + CoA in the endoplasmic reticulum. Acyl Coenzyme A:Cholesterol O-Acyltransferase (EC 2.3.1.26), encoded by SOAT1.
- cholesterol-ester-13-docose + H2O -> cholesterol + cis-erucic acid + H+ in the endoplasmic reticulum. Steryl-Ester Acylhydrolase (EC 3.1.1.13), encoded by LIPA or CEL.
- (11Z)-docosenoyl-CoA + cholesterol -> cholesterol-ester-11-docose + CoA in the endoplasmic reticulum. Acyl Coenzyme A:Cholesterol O-Acyltransferase (EC 2.3.1.26), encoded by SOAT1.
- cholesterol-ester-11-docose + H2O -> cholesterol + cis-cetoleic acid + H+ in the endoplasmic reticulum. Steryl-Ester Acylhydrolase (EC 3.1.1.13), encoded by LIPA or CEL.
- cholesterol + tricosanoyl-CoA -> cholesterol-ester-trico + CoA in the endoplasmic reticulum. Acyl Coenzyme A:Cholesterol O-Acyltransferase (EC 2.3.1.26), encoded by SOAT1.
- cholesterol-ester-trico + H2O -> cholesterol + H+ + tricosanoic acid in the endoplasmic reticulum. Steryl-Ester Acylhydrolase (EC 3.1.1.13), encoded by LIPA or CEL.
- cholesterol + tetracosanoyl-CoA -> cholesterol-ester-tetraco + CoA in the endoplasmic reticulum. Acyl Coenzyme A:Cholesterol O-Acyltransferase (EC 2.3.1.26), encoded by SOAT1.
- cholesterol-ester-tetraco + H2O -> cholesterol + H+ + lignocerate in the endoplasmic reticulum. Steryl-Ester Acylhydrolase (EC 3.1.1.13), encoded by LIPA or CEL.
- (15Z)-tetracosenoyl-CoA + cholesterol -> cholesterol-ester-15-tetra + CoA in the endoplasmic reticulum. Acyl Coenzyme A:Cholesterol O-Acyltransferase (EC 2.3.1.26), encoded by SOAT1.
- cholesterol-ester-15-tetra + H2O -> cholesterol + H+ + nervonic acid in the endoplasmic reticulum. Steryl-Ester Acylhydrolase (EC 3.1.1.13), encoded by LIPA or CEL.
- cholesterol + hexacosanoyl-CoA -> cholesterol-ester-hexacosa + CoA in the endoplasmic reticulum. Acyl Coenzyme A:Cholesterol O-Acyltransferase (EC 2.3.1.26), encoded by SOAT1.
- cholesterol-ester-hexacosa + H2O -> cerotic acid + cholesterol + H+ in the endoplasmic reticulum. Steryl-Ester Acylhydrolase (EC 3.1.1.13), encoded by LIPA or CEL.
- cholesterol + hexacosenoyl-CoA -> cholesterol-ester-hexecose + CoA in the endoplasmic reticulum. Acyl Coenzyme A:Cholesterol O-Acyltransferase (EC 2.3.1.26), encoded by SOAT1.
- cholesterol-ester-hexecose + H2O -> cholesterol + H+ + ximenic acid in the endoplasmic reticulum. Steryl-Ester Acylhydrolase (EC 3.1.1.13), encoded by LIPA or CEL.
- cholesterol + linolenoyl-CoA -> cholesterol-ester-linolen + CoA in the endoplasmic reticulum. HMR_3661 (EC 2.3.1.26), encoded by SOAT1. PMID 2760547, 7822296, 9242919.
- cholesterol-ester-linolen + H2O -> cholesterol + H+ + linolenate in the endoplasmic reticulum. HMR_3720 (EC 3.1.1.13), encoded by LIPA or CEL. PMID 11230747, 8112342.
- (6Z,9Z,12Z,15Z)-octadecatetraenoyl-CoA + cholesterol -> cholesterol-ester-6,9,12,15-octa + CoA in the endoplasmic reticulum. Acyl Coenzyme A:Cholesterol O-Acyltransferase (EC 2.3.1.26), encoded by SOAT1.
- cholesterol-ester-6,9,12,15-octa + H2O -> cholesterol + H+ + stearidonic acid in the endoplasmic reticulum. Steryl-Ester Acylhydrolase (EC 3.1.1.13), encoded by LIPA or CEL.
- (8Z,11Z,14Z,17Z)-eicosatetraenoyl-CoA + cholesterol -> cholesterol-ester-8,11,14,17-eico + CoA in the endoplasmic reticulum. Acyl Coenzyme A:Cholesterol O-Acyltransferase (EC 2.3.1.26), encoded by SOAT1.
- cholesterol-ester-8,11,14,17-eico + H2O -> cholesterol + H+ + omega-3-arachidonic acid in the endoplasmic reticulum. Steryl-Ester Acylhydrolase (EC 3.1.1.13), encoded by LIPA or CEL.
- (5Z,8Z,11Z,14Z,17Z)-eicosapentaenoyl-CoA + cholesterol -> cholesterol-ester-5,8,11,14,17-eico + CoA in the endoplasmic reticulum. Acyl Coenzyme A:Cholesterol O-Acyltransferase (EC 2.3.1.26), encoded by SOAT1.
- cholesterol-ester-5,8,11,14,17-eico + H2O -> cholesterol + EPA + H+ in the endoplasmic reticulum. Steryl-Ester Acylhydrolase (EC 3.1.1.13), encoded by LIPA or CEL.
- (7Z,10Z,13Z,16Z,19Z)-docosapentaenoyl-CoA + cholesterol -> cholesterol-ester-7,10,13,16,19-docosa + CoA in the endoplasmic reticulum. Acyl Coenzyme A:Cholesterol O-Acyltransferase (EC 2.3.1.26), encoded by SOAT1.
- cholesterol-ester-7,10,13,16,19-docosa + H2O -> cholesterol + DPA + H+ in the endoplasmic reticulum. Steryl-Ester Acylhydrolase (EC 3.1.1.13), encoded by LIPA or CEL.
- (9Z,12Z,15Z,18Z,21Z)-tetracosapentaenoyl-CoA + cholesterol -> cholesterol-ester-9,12,15,18,21-tetra + CoA in the endoplasmic reticulum. Acyl Coenzyme A:Cholesterol O-Acyltransferase (EC 2.3.1.26), encoded by SOAT1.
- cholesterol-ester-9,12,15,18,21-tetra + H2O -> (9Z,12Z,15Z,18Z,21Z)-TPA + cholesterol + H+ in the endoplasmic reticulum. Steryl-Ester Acylhydrolase (EC 3.1.1.13), encoded by LIPA or CEL.
- (6Z,9Z,12Z,15Z,18Z,21Z)-tetracosahexaenoyl-CoA + cholesterol -> cholesterol-ester-6,9,12,15,18,21-tetra + CoA in the endoplasmic reticulum. Acyl Coenzyme A:Cholesterol O-Acyltransferase (EC 2.3.1.26), encoded by SOAT1.
- cholesterol-ester-6,9,12,15,18,21-tetra + H2O -> (6Z,9Z,12Z,15Z,18Z,21Z)-THA + cholesterol + H+ in the endoplasmic reticulum. Steryl-Ester Acylhydrolase (EC 3.1.1.13), encoded by LIPA or CEL.
- (4Z,7Z,10Z,13Z,16Z,19Z)-docosahexaenoyl-CoA + cholesterol -> cholesterol-ester-4,7,10,13,16,19-doco + CoA in the endoplasmic reticulum. Acyl Coenzyme A:Cholesterol O-Acyltransferase (EC 2.3.1.26), encoded by SOAT1.
- cholesterol-ester-4,7,10,13,16,19-doco + H2O -> cholesterol + DHA + H+ in the endoplasmic reticulum. Steryl-Ester Acylhydrolase (EC 3.1.1.13), encoded by LIPA or CEL.
- (11Z,14Z,17Z)-eicosatrienoyl-CoA + cholesterol -> cholesterol-ester-11,14,17-eico + CoA in the endoplasmic reticulum. Acyl Coenzyme A:Cholesterol O-Acyltransferase (EC 2.3.1.26), encoded by SOAT1.
- cholesterol-ester-11,14,17-eico + H2O -> (11Z,14Z,17Z)-eicosatrienoic acid + cholesterol + H+ in the endoplasmic reticulum. Steryl-Ester Acylhydrolase (EC 3.1.1.13), encoded by LIPA or CEL.
- 13,16,19-docosatrienoyl-CoA + cholesterol -> cholesterol-ester-13,16,19-doco + CoA in the endoplasmic reticulum. Acyl Coenzyme A:Cholesterol O-Acyltransferase (EC 2.3.1.26), encoded by SOAT1.
- cholesterol-ester-13,16,19-doco + H2O -> 13,16,19-docosatrienoic acid + cholesterol + H+ in the endoplasmic reticulum. Steryl-Ester Acylhydrolase (EC 3.1.1.13), encoded by LIPA or CEL.
- 10,13,16,19-docosatetraenoyl-CoA + cholesterol -> cholesterol-ester-10,13,16,19-docosa + CoA in the endoplasmic reticulum. HMR_3671 (EC 2.3.1.26), encoded by SOAT1.
- 12,15,18,21-tetracosatetraenoyl-CoA + cholesterol -> cholesterol-ester-12,15,18,21-tetracosa + CoA in the endoplasmic reticulum. HMR_3672 (EC 2.3.1.26), encoded by SOAT1.
- cholesterol + linoleoyl-CoA -> cholesterol-ester-lin + CoA in the endoplasmic reticulum. HMR_3673 (EC 2.3.1.26), encoded by SOAT1. PMID 2760547, 7822296, 9242919.
- cholesterol-ester-lin + H2O -> cholesterol + H+ + linoleate in the endoplasmic reticulum. HMR_3732 (EC 3.1.1.13), encoded by LIPA or CEL. PMID 11230747, 8112342.
- cholesterol + gamma-linolenoyl-CoA -> cholesterol-ester-gamma-lin + CoA in the endoplasmic reticulum. HMR_3674 (EC 2.3.1.26), encoded by SOAT1. PMID 2760547, 7822296, 9242919.
- cholesterol-ester-gamma-lin + H2O -> cholesterol + gamma-linolenate + H+ in the endoplasmic reticulum. HMR_3733 (EC 3.1.1.13), encoded by LIPA or CEL. PMID 11230747, 8112342.
- cholesterol + dihomo-gamma-linolenoyl-CoA -> cholesterol-ester-dihomo-gamma + CoA in the endoplasmic reticulum. Acyl Coenzyme A:Cholesterol O-Acyltransferase (EC 2.3.1.26), encoded by SOAT1.
- cholesterol-ester-dihomo-gamma + H2O -> cholesterol + dihomo-gamma-linolenate + H+ in the endoplasmic reticulum. Steryl-Ester Acylhydrolase (EC 3.1.1.13), encoded by LIPA or CEL.
- arachidonyl-CoA + cholesterol -> cholesterol-ester-arach + CoA in the endoplasmic reticulum. HMR_3676 (EC 2.3.1.26), encoded by SOAT1. PMID 2760547, 7822296, 9242919.
- cholesterol-ester-arach + H2O -> arachidonate + cholesterol + H+ in the endoplasmic reticulum. HMR_3735 (EC 3.1.1.13), encoded by LIPA or CEL. PMID 11230747, 8112342.
- (7Z,10Z,13Z,16Z)-docosatetraenoyl-CoA + cholesterol -> cholesterol-ester-7,10,13,16-docosa + CoA in the endoplasmic reticulum. Acyl Coenzyme A:Cholesterol O-Acyltransferase (EC 2.3.1.26), encoded by SOAT1.
- cholesterol-ester-7,10,13,16-docosa + H2O -> adrenic acid + cholesterol + H+ in the endoplasmic reticulum. Steryl-Ester Acylhydrolase (EC 3.1.1.13), encoded by LIPA or CEL.
- (9Z,12Z,15Z,18Z)-tetracosatetraenoyl-CoA + cholesterol -> cholesterol-ester-9,12,15,18-tetraco + CoA in the endoplasmic reticulum. Acyl Coenzyme A:Cholesterol O-Acyltransferase (EC 2.3.1.26), encoded by SOAT1.
- cholesterol-ester-9,12,15,18-tetraco + H2O -> (9Z,12Z,15Z,18Z)-TTA + cholesterol + H+ in the endoplasmic reticulum. Steryl-Ester Acylhydrolase (EC 3.1.1.13), encoded by LIPA or CEL.
- (6Z,9Z,12Z,15Z,18Z)-tetracosapentaenoyl-CoA + cholesterol -> cholesterol-ester-6,9,12,15,18-tetraco + CoA in the endoplasmic reticulum. Acyl Coenzyme A:Cholesterol O-Acyltransferase (EC 2.3.1.26), encoded by SOAT1.
- cholesterol-ester-6,9,12,15,18-tetraco + H2O -> (6Z,9Z,12Z,15Z,18Z)-TPA + cholesterol + H+ in the endoplasmic reticulum. Steryl-Ester Acylhydrolase (EC 3.1.1.13), encoded by LIPA or CEL.
- (4Z,7Z,10Z,13Z,16Z)-docosapentaenoyl-CoA + cholesterol -> cholesterol-ester-4,7,10,13,16-docosa + CoA in the endoplasmic reticulum. Acyl Coenzyme A:Cholesterol O-Acyltransferase (EC 2.3.1.26), encoded by SOAT1.
- cholesterol-ester-4,7,10,13,16-docosa + H2O -> (4Z,7Z,10Z,13Z,16Z)-DPA + cholesterol + H+ in the endoplasmic reticulum. Steryl-Ester Acylhydrolase (EC 3.1.1.13), encoded by LIPA or CEL.
- (11Z,14Z)-eicosadienoyl-CoA + cholesterol -> cholesterol-ester-11,14-eicosa + CoA in the endoplasmic reticulum. Acyl Coenzyme A:Cholesterol O-Acyltransferase (EC 2.3.1.26), encoded by SOAT1.
- cholesterol-ester-11,14-eicosa + H2O -> (11Z,14Z)-eicosadienoic acid + cholesterol + H+ in the endoplasmic reticulum. Steryl-Ester Acylhydrolase (EC 3.1.1.13), encoded by LIPA or CEL.
- (13Z,16Z)-docosadienoyl-CoA + cholesterol -> cholesterol-ester-13,16-docosa + CoA in the endoplasmic reticulum. Acyl Coenzyme A:Cholesterol O-Acyltransferase (EC 2.3.1.26), encoded by SOAT1.
- cholesterol-ester-13,16-docosa + H2O -> (13Z,16Z)-docosadienoic acid + cholesterol + H+ in the endoplasmic reticulum. Steryl-Ester Acylhydrolase (EC 3.1.1.13), encoded by LIPA or CEL.
- 10,13,16-docosatrienoyl-CoA + cholesterol -> cholesterol-ester-10,13,16-docosa + CoA in the endoplasmic reticulum. HMR_3683 (EC 2.3.1.26), encoded by SOAT1.